Pathway: Biosynthesis of various siderophores - Staphylococcus aureus subsp. aureus JKD6008 (MRSA/VISA)
KEGG pathway suk00975
Organism: Staphylococcus aureus subsp. aureus JKD6008 (MRSA/VISA) (Prokaryotes > Bacteria > Bacilli > Staphylococcus)
The steps and any description are KEGG's general ones. This genome's genes are matched to them by orthology.
Class: Metabolism > Biosynthesis of other secondary metabolites

## Staphyloferrin B biosynthesis, L-serine => staphyloferrin B (module M00875, complete in this genome)
Step 1: L-Serine => O-Phospho-L-serine. ATP + L-Serine <=> ADP + O-Phospho-L-serine (R12344, EC 2.7.1.225). Catalysed by L-serine kinase (ATP) / ParB family transcriptional regulator, heme-responsive regulator: sbnl (SAA6008_00102).
Step 2: O-Phospho-L-serine => N-[(2S)-2-Amino-2-carboxyethyl]-L-glutamate. O-Phospho-L-serine + L-Glutamate <=> N-[(2S)-2-Amino-2-carboxyethyl]-L-glutamate + Orthophosphate (R11705, EC 2.5.1.140). Catalysed by N-(2-amino-2-carboxyethyl)-L-glutamate synthase: SAA6008_00094.
Step 3: N-[(2S)-2-Amino-2-carboxyethyl]-L-glutamate => L-2,3-Diaminopropanoate. N-[(2S)-2-Amino-2-carboxyethyl]-L-glutamate + NAD+ + H2O <=> 2-Oxoglutarate + L-2,3-Diaminopropanoate + NADH + H+ (R11655, EC 1.5.1.51). Catalysed by N-[(2S)-2-amino-2-carboxyethyl]-L-glutamate dehydrogenase: SAA6008_00095.
Step 4: L-2,3-Diaminopropanoate + Citrate => 2-[(L-Alanin-3-ylcarbamoyl)methyl]-2-hydroxybutanedioate. ATP + L-2,3-Diaminopropanoate + Citrate <=> AMP + Diphosphate + 2-[(L-Alanin-3-ylcarbamoyl)methyl]-2-hydroxybutanedioate (R12308, EC 6.3.2.54). Catalysed by L-2,3-diaminopropanoate---citrate ligase: sbnE (SAA6008_00098).
Step 5: 2-[(L-Alanin-3-ylcarbamoyl)methyl]-2-hydroxybutanedioate => 2-[(2-Aminoethylcarbamoyl)methyl]-2-hydroxybutanedioate. 2-[(L-Alanin-3-ylcarbamoyl)methyl]-2-hydroxybutanedioate <=> 2-[(2-Aminoethylcarbamoyl)methyl]-2-hydroxybutanedioate + CO2 (R12309, EC 4.1.1.117). Catalysed by 2-[(L-alanin-3-ylcarbamoyl)methyl]-2-hydroxybutanedioate decarboxylase: sbnH (SAA6008_00101).
Step 6: 2-[(2-Aminoethylcarbamoyl)methyl]-2-hydroxybutanedioate => 2-[(L-Alanin-3-ylcarbamoyl)methyl]-3-(2-aminoethylcarbamoyl)-2-hydroxypropanoate. ATP + 2-[(2-Aminoethylcarbamoyl)methyl]-2-hydroxybutanedioate + L-2,3-Diaminopropanoate <=> AMP + Diphosphate + 2-[(L-Alanin-3-ylcarbamoyl)methyl]-3-(2-aminoethylcarbamoyl)-2-hydroxypropanoate (R12311, EC 6.3.2.55). Catalysed by 2-[(L-alanin-3-ylcarbamoyl)methyl]-3-(2-aminoethylcarbamoyl)-2-hydroxypropanoate/diaminobutyryl-citryl-ethanolamine synthase: SAA6008_00099.
Step 7: 2-[(L-Alanin-3-ylcarbamoyl)methyl]-3-(2-aminoethylcarbamoyl)-2-hydroxypropanoate => Staphyloferrin B. ATP + 2-[(L-Alanin-3-ylcarbamoyl)methyl]-3-(2-aminoethylcarbamoyl)-2-hydroxypropanoate + 2-Oxoglutarate <=> AMP + Diphosphate + Staphyloferrin B (R12312, EC 6.3.2.56). Catalysed by staphyloferrin B/achromobactin synthase: sbnC (SAA6008_00096).

## Staphyloferrin A biosynthesis, L-ornithine => staphyloferrin A (module M00876, complete in this genome)
Step 1: L-Ornithine <=> D-Ornithine (R00672, EC 5.1.1.12). Catalysed by ornithine racemase: SAA6008_02216.
Step 2: D-Ornithine + Citrate => N5-Citryl-D-ornithine. D-Ornithine + Citrate + ATP <=> N5-Citryl-D-ornithine + AMP + Diphosphate (R12353, EC 6.3.2.58). Catalysed by D-ornithine---citrate ligase: SAA6008_02219.
Step 3: N5-Citryl-D-ornithine + Citrate => Staphyloferrin A. N5-Citryl-D-ornithine + Citrate + ATP <=> Staphyloferrin A + AMP + Diphosphate (R12354, EC 6.3.2.57). Catalysed by staphyloferrin A synthase: SAA6008_02217.

## Modules complete in this genome
* Staphyloferrin B biosynthesis, L-serine => staphyloferrin B (M00875)
* Staphyloferrin A biosynthesis, L-ornithine => staphyloferrin A (M00876)
